KBase model GCF_001021045.1: Glycolysis / Gluconeogenesis
Organism: Corynebacterium testudinoris
20 reactions and 24 genes.
The model file names no subsystems; reactions are grouped by the subsystem or pathway that their identifiers have in BiGG, VMH, KEGG or MetaCyc, so a group may be only a fragment of its pathway.

1. Salicin 6-phosphate glucohydrolase, EC 3.2.1.86
   H2O + Salicin-6P -> beta-D-Glucose 6-phosphate + Saligenin  (cytosol)
   Genes: CTEST_RS10550 and CTEST_RS11590

2. beta-D-Glucose 6-phosphate ketol-isomerase, EC 5.3.1.9
   beta-D-Glucose 6-phosphate <-> D-fructose-6-phosphate  (cytosol)
   Genes: CTEST_RS03605

3. alpha-D-Glucose 6-phosphate ketol-isomerase, EC 5.1.3.15, 5.3.1.9
   D-glucose-6-phosphate <-> beta-D-Glucose 6-phosphate  (cytosol)
   Genes: CTEST_RS03605

4. GTP:oxaloacetate carboxy-lyase (adding GTP;phosphoenolpyruvate-forming), EC 4.1.1.32
   Oxaloacetate + GTP -> CO2 + GDP + Phosphoenolpyruvate  (cytosol)
   Genes: CTEST_RS12150

5. ATP:pyruvate 2-O-phosphotransferase, EC 2.7.1.40
   ATP + Pyruvate <-> ADP + Phosphoenolpyruvate + H+  (cytosol)
   Genes: CTEST_RS08575

6. 2-phospho-D-glycerate hydro-lyase (phosphoenolpyruvate-forming), EC 4.2.1.11
   2-Phospho-D-glycerate <-> H2O + Phosphoenolpyruvate  (cytosol)
   Genes: CTEST_RS04190

7. (S)-Lactate:NAD+ oxidoreductase, EC 1.1.1.27
   NAD + L-Lactate <-> NADH + Pyruvate + H+  (cytosol)
   Genes: CTEST_RS01505 and CTEST_RS12405

8. pyruvate:thiamin diphosphate acetaldehydetransferase (decarboxylating), EC 1.2.4.1, 2.2.1.6, 4.1.1.1
   Pyruvate + TPP + H+ -> CO2 + 2-Hydroxyethyl-ThPP  (cytosol)
   Genes: CTEST_RS00895 or (CTEST_RS05570 and CTEST_RS05575) or CTEST_RS09270

9. 2-(alpha-Hydroxyethyl)thiamine diphosphate:lipoamide, EC 1.2.4.1
   Lipoamide + 2-Hydroxyethyl-ThPP <-> TPP + S-Acetyldihydrolipoamide  (cytosol)
   Genes: CTEST_RS09270

10. rxn00544, EC 4.1.1.1
   TPP + Acetaldehyde <-> 2-Hydroxyethyl-ThPP  (cytosol)
   Genes: CTEST_RS00895

11. Arbutin 6-phosphate glucohydrolase, EC 3.2.1.86
   H2O + Arbutin-6P -> Quinol + beta-D-Glucose 6-phosphate  (cytosol)
   Genes: CTEST_RS10550 and CTEST_RS11590

12. 2-Phospho-D-glycerate 2,3-phosphomutase, EC 5.4.2.1, 5.4.2.11, 5.4.2.12
   2-Phospho-D-glycerate <-> 3-Phosphoglycerate  (cytosol)
   Genes: CTEST_RS01555

13. ATP:3-phospho-D-glycerate 1-phosphotransferase, EC 2.7.2.3
   ATP + 3-Phosphoglycerate <-> ADP + 1,3-Bisphospho-D-glycerate  (cytosol)
   Genes: CTEST_RS07025

14. D-Glyceraldehyde-3-phosphate:NAD+ oxidoreductase(phosphorylating), EC 1.2.1.12, 1.2.1.59
   NAD + Phosphate + Glyceraldehyde3-phosphate <-> NADH + H+ + 1,3-Bisphospho-D-glycerate  (cytosol)
   Genes: CTEST_RS07030

15. 3-Phospho-D-glyceroyl phosphate phosphohydrolase, EC 3.6.1.7
   H2O + 1,3-Bisphospho-D-glycerate -> Phosphate + H+ + 3-Phosphoglycerate  (cytosol)
   Genes: CTEST_RS08500

16. D-Glyceraldehyde-3-phosphate:NADP+ oxidoreductase(phosphorylating), EC 1.2.1.13, 1.2.1.59
   NADPH + H+ + 1,3-Bisphospho-D-glycerate -> NADP + Phosphate + Glyceraldehyde3-phosphate  (cytosol)
   Genes: CTEST_RS04080

17. D-glyceraldehyde-3-phosphate aldose-ketose-isomerase, EC 5.3.1.1
   Glyceraldehyde3-phosphate <-> Glycerone-phosphate  (cytosol)
   Genes: CTEST_RS07020

18. Ethanol:NAD+ oxidoreductase, EC 1.1.1.1, 1.1.1.71
   NAD + Ethanol <-> NADH + H+ + Acetaldehyde  (cytosol)
   Genes: CTEST_RS11865 and CTEST_RS02370

19. Acetaldehyde:NAD+ oxidoreductase, EC 1.2.1.3, 1.2.1.5
   H2O + NAD + Acetaldehyde -> NADH + Acetate + 2 H+  (cytosol)
   Genes: CTEST_RS00900 and CTEST_RS00355 and CTEST_RS11945

20. alpha-D-Glucose 1-phosphate 1,6-phosphomutase, EC 5.4.2.2, 5.4.2.5
   Glucose-1-phosphate <-> D-glucose-6-phosphate  (cytosol)
   Genes: CTEST_RS10875

Genes: CTEST_RS09270, CTEST_RS00895, CTEST_RS08575, CTEST_RS10550, CTEST_RS11590, CTEST_RS07030, CTEST_RS00900, CTEST_RS00355, CTEST_RS11945, CTEST_RS12150, CTEST_RS03605, CTEST_RS01505, CTEST_RS12405, CTEST_RS07020, CTEST_RS07025, CTEST_RS01555, CTEST_RS08500, CTEST_RS11865, CTEST_RS02370, CTEST_RS05570, CTEST_RS05575, CTEST_RS04190, CTEST_RS04080, CTEST_RS10875